lactose and galactose degradation I in an organism or community that the file does not name
Subsystem of filtered-Reactions.tbl (DriesClose/Validation-PaRMMoSaHN), a genome-scale metabolic model of an organism or community that the file does not name. It holds 3 reactions and 11 genes.

reaction | equation | compartment | EC | gene rule | PMID
rxn02314_c0: ATP:D-tagatose-6-phosphate 1-phosphotransferase | ATP + D-Tagatose 6-phosphate => H+ + ADP + D-Tagatose 1,6-biphosphate | cytosol | 2.7.1.11 | BPNJPA_02180 or BPNJPA_02910 or BPNJPA_05900 or BPNJPA_12305 | -
rxn00787_c0: D-tagatose 1,6-bisphosphate D-glyceraldehyde-3-phosphate-lyase (glycerone-phosphate-forming) | D-Tagatose 1,6-biphosphate <=> Glycerone-phosphate + Glyceraldehyde3-phosphate | cytosol | 4.1.2.40 | BPNJPA_12325 | -
rxn02332_c0: Lactose 6-phosphate 6-phosphogalactohydrolase | H2O + Lactose-6-phosphate => beta-D-Glucose + 6-Phospho-D-galactose | cytosol | 3.2.1.85 | BPNJPA_00535 or BPNJPA_02840 or BPNJPA_06055 or BPNJPA_07525 or BPNJPA_09500 or BPNJPA_13090 | -